Pathway: Biosynthesis of nucleotide sugars - Candidatus Electrothrix sp. GW3-4
KEGG pathway elgw01250
Organism: Candidatus Electrothrix sp. GW3-4 (Prokaryotes > Bacteria > Thermodesulfobacteriota > Electrothrix)
Genes are placed on KEGG's reference pathway by orthology. The organism may not use every step.
Only part of this genome's gene assignments is listed here.
Class: Pathway map

CMP-KDO biosynthesis, ribulose-5P => CMP-KDO (module M00063, complete in this genome)
Step 1: D-Ribulose 5-phosphate => D-Arabinose 5-phosphate. Reaction R01530.
Step 2: D-Arabinose 5-phosphate => 3-Deoxy-D-manno-octulosonate 8-phosphate. 3-Deoxy-D-manno-octulosonate 8-phosphate + Orthophosphate <=> Phosphoenolpyruvate + D-Arabinose 5-phosphate + H2O (R03254, EC 2.5.1.55). Catalysed by 2-dehydro-3-deoxyphosphooctonate aldolase (KDO 8-P synthase): kdsA (WGN25_18270).
Step 3: 3-Deoxy-D-manno-octulosonate 8-phosphate => 3-Deoxy-D-manno-octulosonate. Reaction R03350.
Step 4: 3-Deoxy-D-manno-octulosonate => CMP-3-deoxy-D-manno-octulosonate. CTP + 3-Deoxy-D-manno-octulosonate <=> Diphosphate + CMP-3-deoxy-D-manno-octulosonate (R03351, EC 2.7.7.38). Catalysed by 3-deoxy-manno-octulosonate cytidylyltransferase (CMP-KDO synthetase): kdsB (WGN25_02985).

UDP-Glc biosynthesis, Glc => UDP-Glc (module M00549, complete in this genome)
Step 1: alpha-D-Glucose => alpha-D-Glucose 6-phosphate. Reaction R01786 or R02189.
Step 2: alpha-D-Glucose 6-phosphate => D-Glucose 1-phosphate. D-Glucose 1-phosphate <=> alpha-D-Glucose 6-phosphate (R00959, EC 5.4.2.2). Catalysed by phosphoglucomutase: pgm (WGN25_16595).
Step 3: D-Glucose 1-phosphate => UDP-glucose. UTP + D-Glucose 1-phosphate <=> Diphosphate + UDP-glucose (R00289, EC 2.7.7.9). Catalysed by UTP--glucose-1-phosphate uridylyltransferase: galU (WGN25_11650).

dTDP-L-Rha biosynthesis, Glc-1P => dTDP-L-Rha (module M00793, complete in this genome)
Step 1: D-Glucose 1-phosphate => dTDP-glucose. Reaction R02328.
Step 2: dTDP-glucose => dTDP-4-oxo-6-deoxy-D-glucose. dTDP-glucose <=> dTDP-4-oxo-6-deoxy-D-glucose + H2O (R06513, EC 4.2.1.46). Catalysed by dTDP-glucose 4,6-dehydratase: rfbB (WGN25_06670).
Step 3: dTDP-4-oxo-6-deoxy-D-glucose => dTDP-4-dehydro-beta-L-rhamnose. Reaction R06514.
Step 4: dTDP-4-dehydro-beta-L-rhamnose => dTDP-L-rhamnose. dTDP-L-rhamnose + NADP+ <=> dTDP-4-dehydro-beta-L-rhamnose + NADPH + H+ (R02777, EC 1.1.1.133). Catalysed by dTDP-4-dehydrorhamnose reductase: rfbD (WGN25_11855).

GDP-DDmanHep biosynthesis, sedoheptulose-7P => GDP-DDmanHep (module M01028, partly present)
Step 1: Sedoheptulose 7-phosphate <=> D-glycero-alpha-D-manno-Heptose 7-phosphate (R09769, EC 5.3.1.28). Catalysed by D-sedoheptulose 7-phosphate isomerase: WGN25_15230.
Step 2: D-glycero-alpha-D-manno-Heptose 7-phosphate => D-glycero-alpha-D-manno-Heptose 1,7-bisphosphate. Reaction R09770.
Step 3: D-glycero-alpha-D-manno-Heptose 1,7-bisphosphate => D-glycero-alpha-D-manno-Heptose 1-phosphate. D-glycero-alpha-D-manno-Heptose 1,7-bisphosphate + H2O <=> D-glycero-alpha-D-manno-Heptose 1-phosphate + Orthophosphate (R09771, EC 3.1.3.83). Catalysed by D-glycero-D-manno-heptose 1,7-bisphosphate phosphatase: gmhB (WGN25_12270).
Step 4: D-glycero-alpha-D-manno-Heptose 1-phosphate => GDP-D-glycero-alpha-D-manno-heptose. Reaction R09772.

Further reactions
  UDP-N-acetyl-alpha-D-glucosamine => UDP-2-acetamido-2,6-dideoxy-beta-L-arabino-hexos-4-ulose. UDP-N-acetyl-alpha-D-glucosamine <=> UDP-2-acetamido-2,6-dideoxy-beta-L-arabino-hexos-4-ulose + H2O (R09697, EC 4.2.1.115). Catalysed by UDP-N-acetylglucosamine 4,6-dehydratase: pseB (WGN25_19905).
  D-Fructose 6-phosphate => D-Glucosamine 6-phosphate. L-Glutamine + D-Fructose 6-phosphate <=> L-Glutamate + D-Glucosamine 6-phosphate (R00768, EC 2.6.1.16). Catalysed by glutamine---fructose-6-phosphate transaminase (isomerizing): glmS (WGN25_09355).
  UDP-N-acetyl-alpha-D-glucosamine => UDP-N-acetyl-3-(1-carboxyvinyl)-D-glucosamine. Phosphoenolpyruvate + UDP-N-acetyl-alpha-D-glucosamine <=> UDP-N-acetyl-3-(1-carboxyvinyl)-D-glucosamine + Orthophosphate (R00660, EC 2.5.1.7). Catalysed by UDP-N-acetylglucosamine 1-carboxyvinyltransferase: murA (WGN25_10310).
  Sedoheptulose 7-phosphate <=> D-glycero-beta-D-manno-Heptose 7-phosphate (R05645, EC 5.3.1.28). Catalysed by D-sedoheptulose 7-phosphate isomerase: WGN25_15230.
  D-glycero-beta-D-manno-Heptose 1,7-bisphosphate => D-glycero-beta-D-manno-Heptose 1-phosphate. D-glycero-beta-D-manno-Heptose 1,7-bisphosphate + H2O <=> D-glycero-beta-D-manno-Heptose 1-phosphate + Orthophosphate (R05647, EC 3.1.3.82). Catalysed by D-glycero-D-manno-heptose 1,7-bisphosphate phosphatase: gmhB.
  GDP-mannose => GDP-4-dehydro-6-deoxy-D-mannose. GDP-mannose <=> GDP-4-dehydro-6-deoxy-D-mannose + H2O (R00888, EC 4.2.1.47). Catalysed by GDPmannose 4,6-dehydratase: gmd (WGN25_13115).
  dTDP-4-oxo-6-deoxy-D-glucose => dTDP-4-amino-4,6-dideoxy-D-galactose. dTDP-4-amino-4,6-dideoxy-D-galactose + 2-Oxoglutarate <=> dTDP-4-oxo-6-deoxy-D-glucose + L-Glutamate (R04438, EC 2.6.1.59). Catalysed by dTDP-4-amino-4,6-dideoxygalactose transaminase: rffA (WGN25_06645).
  UDP-glucuronate => UDP-D-xylose. UDP-glucuronate <=> UDP-D-xylose + CO2 (R01384, EC 4.1.1.35). Catalysed by UDP-glucuronate decarboxylase: WGN25_13120.
  UDP-glucuronate <=> UDP-D-galacturonate (R01385, EC 5.1.3.6). Catalysed by UDP-glucuronate 4-epimerase: WGN25_10345.
  UDP-N-acetyl-alpha-D-glucosamine <=> UDP-N-acetyl-D-mannosamine (R00420, EC 5.1.3.14). Catalysed by UDP-N-acetylglucosamine 2-epimerase (non-hydrolysing): wecB (WGN25_03890).
  UDP-glucose <=> UDP-alpha-D-galactose (R00291, EC 5.1.3.2). Catalysed by UDP-glucose 4-epimerase: galE (WGN25_00930), galE (WGN25_16955).
  D-Glucose 1-phosphate => ADP-glucose. ATP + D-Glucose 1-phosphate <=> Diphosphate + ADP-glucose (R00948, EC 2.7.7.27). Catalysed by glucose-1-phosphate adenylyltransferase: WGN25_13130, WGN25_13135.

Modules complete in this genome
  CMP-KDO biosynthesis, ribulose-5P => CMP-KDO (M00063)
  UDP-Glc biosynthesis, Glc => UDP-Glc (M00549)
  dTDP-L-Rha biosynthesis, Glc-1P => dTDP-L-Rha (M00793)
  UDP-GlcNAc biosynthesis, prokaryotes, Fru-6P => UDP-GlcNAc (M00909)
  UDP-MurNAc biosynthesis, Fru-6P => UDP-MurNAc (M00995)
  UDP-GlcA/GalA biosynthesis, UDP-Glc => UDP-GlcA => UDP-GalA (M00999)
